One subsystem of Genome-scale model of Yarrowia lipolytica W29 (yhong075-sketch/iyali26_gem), a genome-scale metabolic model of Yarrowia lipolytica: 14 reactions and 16 genes.

- UDP-D-glucose + H2O + 2 NAD ⇌ 3 H+_p+1 + 2 NADH + UDP-D-glucuronate in the cytoplasm. UDP-glucose:NAD+ 6-oxidoreductase (EC 1.1.1.22), encoded by YALI1_D02781g [YALI1D02781g].
- H+_p+1 + NADPH + L-arabinose → NADP(+)_C21H28N7O17P3 + L-arabinitol in the cytoplasm. arabinose reductase (EC 1.1.1.21, 1.1.1.-), encoded by YALI1_D09870g [YALI1D09870g].
- NADP(+)_C21H28N7O17P3 + D-arabinose → H+_p+1 + NADPH + D-arabinono-1,4-lactone in the cytoplasm. D-arabinose 1-dehydrogenase (NADP) (EC 1.1.1.117), encoded by YALI1_A21000g [YALI1A21000g] or COBRAProtein124 [YALI1A15863g] or YALI1_B09211g [YALI1B09211g] or YALI1_B28394g [YALI1B28394g] or YALI1_C12619g [YALI1C12619g] or YALI1_C18771g [YALI1C18771g] or YALI1_D05111g [YALI1D05111g] or YALI1_E22041g [YALI1E22041g] or YALI1_F10224g [YALI1F10224g].
- oxygen + D-arabinono-1,4-lactone ⇌ hydrogen peroxide + dehydro-D-arabinono-1,4-lactone + H+_p+1 in the cytoplasm. D-arabinono-1,4-lactone oxidase (EC 1.1.3.37), encoded by COBRAProtein265 [YALI1A22228g].
- H+_p+1 + NADPH + D-xylose → NADP(+)_C21H28N7O17P3 + xylitol in the cytoplasm. xylose reductase (EC 1.1.1.21, 1.1.1.307, 1.1.1.431), encoded by YALI1_D09870g [YALI1D09870g].
- NAD + xylitol → NADH + D-xylulose in the cytoplasm. xylitol dehydrogenase (D-xyulose-forming) (EC 1.1.1.9, 1.1.1.14), encoded by COBRAProtein140 [YALI1E15452g].
- ATP + D-xylulose → ADP + D-xylulose 5-phosphate in the cytoplasm. xylulokinase (EC 2.7.1.17), encoded by YALI1_F14583g [YALI1F14583g].
- NADH + D-xylulose ⇌ NAD + D-arabinitol in the cytoplasm. arabinitol dehydrogenase (EC 1.1.1.11), no gene assigned.
- NAD + D-arabinitol ⇌ NADH + D-arabinose in the cytoplasm. D-arabinitol:NAD+ 2-oxidoreductase (EC 1.1.1.250), encoded by YALI1_F03452g [YALI1F03452g].
- NAD + D-arabinose → NADH + D-arabinono-1,4-lactone in the cytoplasm. D-arabinose 1-dehydrogenase (NAD) (EC 1.1.1.116), encoded by YALI1_F38466g [YALI1F38466g].
- ATP + D-arabinose ⇌ ADP + D-Arabinose 5-phosphate + 2 H+_p+1 in the cytoplasm. ATP:D-arabinose 5-phosphotransferase (EC 2.7.1.54), no gene assigned.
- H+_p+1 + NADH + erythrose ⇌ NAD + erythritol in the cytoplasm. erythrose reductase (EC 1.1.1.21), no gene assigned.
- D-ribulose 5-phosphate ⇌ D-Arabinose 5-phosphate + 2 H+_p+1 in the cytoplasm. D-arabinose-5-phosphate aldose-ketose-isomerase (EC 5.3.1.13), no gene assigned.
- D-erythrose 4-phosphate + ADP ⇌ ATP + erythrose in the cytoplasm. erythrose kinase, no gene assigned.

Genes: YALI1_D09870g, COBRAProtein265, YALI1_F38466g, YALI1_A21000g, COBRAProtein124, YALI1_B09211g, YALI1_B28394g, YALI1_C12619g, YALI1_C18771g, YALI1_D05111g, YALI1_E22041g, YALI1_F10224g, COBRAProtein140, YALI1_F14583g, YALI1_D02781g, YALI1_F03452g

Subsystem: Pentose and glucuronate interconversions